One subsystem of 573.0 (lanl/friendlyNets), a genome-scale metabolic model of Klebsiella pneumoniae: 10 reactions and 9 genes.
The model file names no subsystems; reactions are grouped by the subsystem or pathway that their identifiers have in BiGG, VMH, KEGG or MetaCyc, so a group may be only a fragment of its pathway.

reaction | equation | compartment | EC | gene rule | PMID
Thiamin hydrolase | H2O + Thiamin → 4-Methyl-5--2-hydroxyethyl-thiazole + H+ + Toxopyrimidine | cytosol | 3.5.99.2 | WP_004199912.1 or WP_004189951.1 | -
ATP:4-amino-5-hydroxymethyl-2-methylpyrimidine 5-phosphotransferase | Toxopyrimidine + ATP → 4-Amino-5-phosphomethyl-2-methylpyrimidine + ADP + H+ | cytosol | 2.7.1.49 | WP_002912707.1 | -
ATP:4-amino-2-methyl-5-phosphomethylpyrimidine phosphotransferase | ATP + H+ + 4-Amino-5-phosphomethyl-2-methylpyrimidine → ADP + 4-Amino-2-methyl-5-diphosphomethylpyrimidine | cytosol | 2.7.4.7 | WP_002912707.1 | -
2-methyl-4-amino-5-hydroxymethylpyrimidine-diphosphate:4-methyl-5-(2-phosphoethyl)-thiazole 2-methyl-4-aminopyridine-5-methenyltransferase | 4-Methyl-5--2-phosphoethyl-thiazole + 4-Amino-2-methyl-5-diphosphomethylpyrimidine → Thiamine phosphate + PPi | cytosol | 2.5.1.3 | WP_004152310.1 | -
ATP:thiamin-phosphate phosphotransferase | ATP + H+ + Thiamine phosphate → ADP + TPP | cytosol | 2.7.4.16 | WP_002891357.1 | -
thiamine-phosphate diphosphorylase | 2-(2-Carboxy-4-methylthiazol-5-yl)ethyl phosphate + 2 H+ + 4-Amino-2-methyl-5-diphosphomethylpyrimidine → CO2 + PPi + Thiamine phosphate | cytosol | 2.5.1.3 | WP_004152310.1 | -
thiC (gene name) | S-Adenosyl-L-methionine + AIR ⇌ CO + Formate + L-Methionine + H+ + 4-Amino-5-phosphomethyl-2-methylpyrimidine + 5'-Deoxyadenosine | cytosol | 4.1.99.17 | WP_002884310.1 | -
ATP:4-methyl-5-(2-hydroxyethyl)-thiazole 2-phosphotransferase | ATP + 4-Methyl-5--2-hydroxyethyl-thiazole → ADP + H+ + 4-Methyl-5--2-phosphoethyl-thiazole | cytosol | 2.7.1.50 | WP_004151131.1 | -
1-Deoxy-D-xylulose-5-phosphate pyruvate-lyase (carboxylating) | Pyruvate + H+ + Glyceraldehyde3-phosphate → CO2 + 1-deoxy-D-xylulose5-phosphate | cytosol | 2.2.1.7 | WP_002891360.1 | -
ATP:thiamine phosphotransferase | ATP + Thiamin → ADP + H+ + Thiamine phosphate | cytosol | 2.7.1.89 | WP_004150819.1 | -

Genes: WP_004152310.1, WP_002912707.1, WP_004199912.1, WP_004189951.1, WP_002891360.1, WP_004151131.1, WP_002891357.1, WP_004150819.1, WP_002884310.1

Subsystem: Thiamine metabolism